Sphingolipid metabolism in an organism or community that the file does not name
Subsystem of 1496.2747.PATRIC.KEGGprot.bhi (csbl/cdifficile_diet_interactions), a genome-scale metabolic model of an organism or community that the file does not name. It holds 3 reactions and 4 genes.
The model file names no subsystems; reactions are grouped by the subsystem or pathway that their identifiers have in BiGG, VMH, KEGG or MetaCyc, so a group may be only a fragment of its pathway.
Identifiers like meku:HUW50_24170 are KEGG genes, often of other species, which seem to stand in for this genome's matching genes.

reaction | equation | compartment | EC | gene rule | PMID
Sulfatide sulfohydrolase | Sulfatide + H2O <=> Cerebroside + Sulfate + H+ | cytosol | 3.1.6.1, 3.1.6.8 | meku:HUW50_24170 or vir:X953_15095 | -
Acylneuraminyl hydrolase | Cerebroside + 5-acetamido-3,5-dideoxy-D-glycero-beta-D-galacto-non-2-ulopyranosonate <=> GM4 + H2O | cytosol | 3.2.1.18 | tpyo:X956_00875 | -
R06099 | LacCer + H2O <=> alpha-D-Galactose + Glucocerebroside | cytosol | 3.2.1.23 | mbas:ALGA_0699 | -